AGORA2 Escherichia coli KTE44: Fatty acid biosynthesis
Organism: Escherichia coli KTE44
3 reactions and 2 genes.

1. 3-Hydroxy-OPC4-CoA :NAD+ Oxidoreductase
   3-Hydroxy-OPC4-CoA + NAD+ <=> 3-Oxo-OPC4-CoA + H+ + NADH  (cytosol)
   Genes: WGI_RS08135 or WGI_RS00625

2. 3-Hydroxy-OPC6-CoA:NAD+ Oxidoreductase
   3-Hydroxy-OPC6-CoA + NAD+ <=> 3-Oxo-OPC6-CoA + H+ + NADH  (cytosol)
   Genes: WGI_RS08135 or WGI_RS00625

3. 3-Hydroxy-OPC8-CoA:NAD+ Oxidoreductase
   3-Hydroxy-OPC8-CoA + NAD+ <=> 3-Oxo-OPC8-CoA + H+ + NADH  (cytosol)
   Genes: WGI_RS08135 or WGI_RS00625

Genes: WGI_RS08135, WGI_RS00625